One subsystem of bin_155 (David-Lee86/min-com-choc), a genome-scale metabolic model of an organism or community that the file does not name: 3 reactions and 3 genes.

- 2 (2E,6E)-farnesyl diphosphate => presqualene diphosphate + diphosphate in the cytosol. Farnesyl-diphosphate:farnesyl-diphosphate farnesyltransferase, no gene assigned.
- presqualene diphosphate + NAD(P)H + H+ => squalene + NAD(P)+ + diphosphate in the cytosol. squalene synthase, no gene assigned.
- squalene + dioxygen + a reduced [NADPH-hemoprotein reductase] => (3S)-2,3-epoxy-2,3-dihydrosqualene + H2O + an oxidized [NADPH-hemoprotein reductase] in the cytosol. Squalene,hydrogen-donor:oxygen oxidoreductase (2,3-epoxidizing), encoded by (bin_155_contig355_1191_1688_-) or (bin_155_contig355_2125_2607_-) or (bin_155_contig355_1756_2028_-).

Genes: bin_155_contig355_1191_1688_-, bin_155_contig355_2125_2607_-, bin_155_contig355_1756_2028_-

Subsystem: epoxysqualene biosynthesis